EMBL GEMs Adlercreutzia equolifaciens DSM 19450: Transport
Organism: Adlercreutzia equolifaciens DSM 19450
47 reactions and 42 genes.
The model file names no subsystems; reactions are grouped by the subsystem or pathway that their identifiers have in BiGG, VMH, KEGG or MetaCyc, so a group may be only a fragment of its pathway.

- H+ [extracellular space] + 2-Phosphoglycolate [extracellular space] ⇌ 2-Phosphoglycolate [cytosol] + H+ [cytosol]. 2 Phosphoglycolate transport inout via proton symport, no gene assigned.
- 5-Methylthio-D-ribose [extracellular space] + H+ [extracellular space] ⇌ 5-Methylthio-D-ribose [cytosol] + H+ [cytosol]. 5 Methylthio D ribose transport inout via proton symport, no gene assigned.
- 4-Aminobenzoate [extracellular space] ⇌ 4-Aminobenzoate [cytosol]. 4 aminobenzoate extracellular to cytosol, no gene assigned.
- ATP [cytosol] + Cadmium [cytosol] + H2O [cytosol] → ADP [cytosol] + H+ [cytosol] + Phosphate [cytosol] + Cadmium [extracellular space]. Cadmium transport out via ABC system (EC 3.6.3.46), encoded by AEQU_RS09035.
- Citrate [extracellular space] + H+ [extracellular space] + Zinc [extracellular space] → Citrate [cytosol] + H+ [cytosol] + Zinc [cytosol]. Citrate transport in via Zn complex, no gene assigned.
- H+ [cytosol] + 2 Chloride [extracellular space] ⇌ 2 Chloride [cytosol] + H+ [extracellular space]. Chloride transport via proton antiport (2:1) (periplasm), no gene assigned.
- Cytosine [extracellular space] + H+ [extracellular space] → Cytosine [cytosol] + H+ [cytosol]. Cytosine transport in via proton symport, no gene assigned.
- D-Alanine [extracellular space] + H+ [extracellular space] ⇌ D-Alanine [cytosol] + H+ [cytosol]. D-alanine transport via proton symport, encoded by AEQU_RS00695 or WP_084280601.1.
- ATP [cytosol] + H2O [cytosol] + Fe2+ [extracellular space] → ADP [cytosol] + Fe2+ [cytosol] + H+ [cytosol] + Phosphate [cytosol]. Iron (II) transport via ABC system, encoded by feoB or (feoB and AEQU_RS09200).
- Phosphoenolpyruvate [cytosol] + D-Fructose [extracellular space] → D-Fructose 1-phosphate [cytosol] + Pyruvate [cytosol]. D-fructose transport via PEP:Pyr PTS, no gene assigned.
- ATP [cytosol] + H2O [cytosol] + L-Glutamine [extracellular space] → ADP [cytosol] + L-Glutamine [cytosol] + H+ [cytosol] + Phosphate [cytosol]. L-glutamine transport via ABC system (EC 3.6.3.21), encoded by (AEQU_RS00710 and AEQU_RS00715 and AEQU_RS00720) or (WP_022741663.1 and AEQU_RS11110 and WP_084280556.1) or (AEQU_RS06990 and AEQU_RS06995 and AEQU_RS07005 and WP_084280892.1).
- ATP [cytosol] + H2O [cytosol] + L-Glutamate [extracellular space] → ADP [cytosol] + L-Glutamate [cytosol] + H+ [cytosol] + Phosphate [cytosol]. L-glutamate transport via ABC system (EC 3.6.3.21), encoded by AEQU_RS00715 and AEQU_RS00720.
- L-Glutamate [extracellular space] + H+ [extracellular space] ⇌ L-Glutamate [cytosol] + H+ [cytosol]. L glutamate transport via proton symport  reversible, encoded by AEQU_RS00560.
- L-Glutamate [extracellular space] + Sodium [extracellular space] → L-Glutamate [cytosol] + Sodium [cytosol]. Na+/glutamate symport, encoded by AEQU_RS00560.
- Glycine betaine [extracellular space] + H+ [extracellular space] ⇌ Glycine betaine [cytosol] + H+ [cytosol]. Glycine betaine transport via proton symport, reversible, no gene assigned.
- H+ [periplasm] + Hexadecanoate (n-C16:0) [periplasm] → H+ [cytosol] + Hexadecanoate (n-C16:0) [cytosol]. Hexadecanoate transport via proton symport, no gene assigned.
- H+ [extracellular space] + 4-Hydroxyphenylacetate [extracellular space] ⇌ H+ [cytosol] + 4-Hydroxyphenylacetate [cytosol]. Ydroxyphenylacetate transport in via proton symporter, no gene assigned.
- H+ [extracellular space] + L-Isoleucine [extracellular space] ⇌ H+ [cytosol] + L-Isoleucine [cytosol]. L isoleucine reversible transport via proton symport, encoded by brnQ.
- H+ [extracellular space] + Myo-Inositol [extracellular space] ⇌ H+ [cytosol] + Myo-Inositol [cytosol]. Inositol transport in via proton symport, encoded by AEQU_RS09795.
- Potassium [extracellular space] → Potassium [cytosol]. Potassium transport via uniport (facilitated diffusion), encoded by AEQU_RS01350 or (AEQU_RS00680 and WP_022740589.1).
- H+ [extracellular space] + L-Leucine [extracellular space] ⇌ H+ [cytosol] + L-Leucine [cytosol]. L leucine reversible transport via proton symport, encoded by brnQ.
- L-Leucine [periplasm] + Sodium [periplasm] ⇌ L-Leucine [cytosol] + Sodium [cytosol]. L-leucine transport in via sodium symport, encoded by brnQ.
- L-Lactate [cytosol] + Sodium [cytosol] + 2 H+ [extracellular space] + L-Malate [extracellular space] → 2 H+ [cytosol] + L-Malate [cytosol] + L-Lactate [extracellular space] + Sodium [extracellular space]. Malate HNa lactate antiporter, encoded by AEQU_RS10310.
- H+ [extracellular space] + D-Mannose 1-phosphate [extracellular space] ⇌ H+ [cytosol] + D-Mannose 1-phosphate [cytosol]. MAN1P transport inout via proton symport, no gene assigned.
- Magnesium [extracellular space] → Magnesium [cytosol]. Magnesium transport in/out via permease (no H+), encoded by AEQU_RS07885 or AEQU_RS10295.
- H+ [extracellular space] + Mn2+ [extracellular space] → H+ [cytosol] + Mn2+ [cytosol]. Manganese transport in via proton symport, encoded by AEQU_RS10300.
- ATP [cytosol] + H2O [cytosol] + Molybdate [extracellular space] → ADP [cytosol] + H+ [cytosol] + Molybdate [cytosol] + Phosphate [cytosol]. Molybdate transport via ABC system (EC 3.6.3.29), encoded by AEQU_RS10795.
- H+ [extracellular space] + Nitrite [extracellular space] ⇌ H+ [cytosol] + Nitrite [cytosol]. Nitrite transport in via proton symport, reversible, no gene assigned.
- H+ [periplasm] + Octadecanoate (n-C18:0) [periplasm] → H+ [cytosol] + Octadecanoate (n-C18:0) [cytosol]. Octadecanoate transport via proton symport, no gene assigned.
- H+ [periplasm] + Octadecenoate (n-C18:1) [periplasm] → H+ [cytosol] + Octadecenoate (n-C18:1) [cytosol]. Octadecenoate transport via proton symport, no gene assigned.
- H+ [extracellular space] + Phenylacetic acid [extracellular space] ⇌ H+ [cytosol] + Phenylacetic acid [cytosol]. PACt2r, no gene assigned.
- ATP [cytosol] + H2O [cytosol] + Phosphate [extracellular space] → ADP [cytosol] + H+ [cytosol] + 2 Phosphate [cytosol]. Phosphate transport via ABC system (EC 3.6.3.27), encoded by WP_041714711.1 or (pstC and WP_041714711.1 and WP_041715649.1 and WP_084280969.1).
- 3 Sodium [extracellular space] + Phosphate [extracellular space] → 3 Sodium [cytosol] + Phosphate [cytosol]. Phosphate transport in/out via three Na+ symporter, encoded by AEQU_RS11185.
- H+ [extracellular space] + Riboflavin [extracellular space] → H+ [cytosol] + Riboflavin [cytosol]. Riboflavin transport in via proton symport, encoded by WP_041714991.1.
- ATP [cytosol] + H2O [cytosol] + Spermidine [extracellular space] → ADP [cytosol] + H+ [cytosol] + Phosphate [cytosol] + Spermidine [cytosol]. Spermidine transport via ABC system (EC 3.6.3.31), no gene assigned.
- Sulfur [extracellular space] ⇌ Sulfur [cytosol]. Sulfur diffusion, spontaneous (no gene).
- ATP [cytosol] + H2O [cytosol] + Sulfate [extracellular space] → ADP [cytosol] + H+ [cytosol] + Phosphate [cytosol] + Sulfate [cytosol]. Sulfate transport via ABC system (EC 3.6.3.25), encoded by AEQU_RS08825.
- ATP [cytosol] + H2O [cytosol] + Thiosulfate [extracellular space] → ADP [cytosol] + H+ [cytosol] + Phosphate [cytosol] + Thiosulfate [cytosol]. Thiosulfate transport via ABC system (EC 3.6.3.25), encoded by AEQU_RS08825.
- H+ [periplasm] + Tetradecanoate (n-C14:0) [periplasm] → H+ [cytosol] + Tetradecanoate (n-C14:0) [cytosol]. Tetradecanoate transport via proton symport, no gene assigned.
- H+ [extracellular space] + Uracil [extracellular space] → H+ [cytosol] + Uracil [cytosol]. Uracil transport in via proton symport, encoded by WP_022741293.1.
- H+ [extracellular space] + Urate [extracellular space] ⇌ H+ [cytosol] + Urate [cytosol]. Urate permease, no gene assigned.
- H+ [extracellular space] + L-Valine [extracellular space] ⇌ H+ [cytosol] + L-Valine [cytosol]. L valine reversible transport via proton symport, encoded by brnQ.
- H+ [extracellular space] + Xanthine [extracellular space] → H+ [cytosol] + Xanthine [cytosol]. Xanthine transport in via proton symport, encoded by WP_041715283.1.
- ATP [cytosol] + H2O [cytosol] + Co2+ [extracellular space] → ADP [cytosol] + Co2+ [cytosol] + H+ [cytosol] + Phosphate [cytosol]. Cobalt transport via ABC system, encoded by (AEQU_RS02445 and AEQU_RS02455) or (AEQU_RS03640 and AEQU_RS03645 and AEQU_RS03650).
- Co2+ [cytosol] ⇌ Co2+ [extracellular space]. Cobalt (Co+2) transport via diffusion (extracellular to cytoplasm), encoded by AEQU_RS07885.
- Formate [extracellular space] + H+ [extracellular space] → Formate [cytosol] + H+ [cytosol]. Formate transport in via proton symport, encoded by AEQU_RS01590 or AEQU_RS08215.
- Formate [cytosol] → Formate [extracellular space]. Formate transport via diffusion, encoded by AEQU_RS01590.

Genes: AEQU_RS09035, AEQU_RS02445, AEQU_RS02455, AEQU_RS03640, AEQU_RS03645, AEQU_RS03650, AEQU_RS07885, AEQU_RS00695, WP_084280601.1, feoB, AEQU_RS09200, AEQU_RS01590, AEQU_RS08215, AEQU_RS00710, AEQU_RS00715, AEQU_RS00720, WP_022741663.1, AEQU_RS11110, WP_084280556.1, AEQU_RS06990, AEQU_RS06995, AEQU_RS07005, WP_084280892.1, AEQU_RS00560, brnQ, AEQU_RS09795, AEQU_RS01350, AEQU_RS00680, WP_022740589.1, AEQU_RS10310, AEQU_RS10295, AEQU_RS10300, AEQU_RS10795, WP_041714711.1, pstC, WP_041715649.1, WP_084280969.1, AEQU_RS11185, WP_041714991.1, AEQU_RS08825, WP_022741293.1, WP_041715283.1